Pantothenate and CoA biosynthesis - Vibrio cholerae O49 1154-74
KEGG pathway vcx00770
Organism: Vibrio cholerae O49 1154-74 (Prokaryotes > Bacteria > other Gammaproteobacteria > Vibrio)
The steps and any description are KEGG's general ones. This genome's genes are matched to them by orthology.
Class: Metabolism > Metabolism of cofactors and vitamins

## Coenzyme A biosynthesis, pantothenate => CoA (module M00120, complete in this genome)
Step 1: Pantothenate => D-4'-Phosphopantothenate. ATP + Pantothenate <=> ADP + D-4'-Phosphopantothenate (R03018, EC 2.7.1.33). Catalysed by type I pantothenate kinase: coaA (VAA049_3377).
Step 2: D-4'-Phosphopantothenate => (R)-4'-Phosphopantothenoyl-L-cysteine. CTP + D-4'-Phosphopantothenate + L-Cysteine <=> CMP + Diphosphate + (R)-4'-Phosphopantothenoyl-L-cysteine (R04231, EC 6.3.2.5). Catalysed by phosphopantothenoylcysteine decarboxylase / phosphopantothenate---cysteine ligase: coaBC (VAA049_3486).
Step 3: (R)-4'-Phosphopantothenoyl-L-cysteine => Pantetheine 4'-phosphate. (R)-4'-Phosphopantothenoyl-L-cysteine <=> Pantetheine 4'-phosphate + CO2 (R03269, EC 4.1.1.36). Catalysed by phosphopantothenoylcysteine decarboxylase / phosphopantothenate---cysteine ligase: coaBC.
Step 4: Pantetheine 4'-phosphate <=> Dephospho-CoA. ATP + Pantetheine 4'-phosphate <=> Diphosphate + Dephospho-CoA (R03035, EC 2.7.7.3). Catalysed by pantetheine-phosphate adenylyltransferase: coaD (VAA049_3479).
Step 5: Dephospho-CoA => CoA. ATP + Dephospho-CoA <=> ADP + CoA (R00130, EC 2.7.1.24). Catalysed by dephospho-CoA kinase: coaE (VAA049_468).

## Pantothenate biosynthesis, valine/L-aspartate => pantothenate (module M00119, partly present)
Step 1: L-Valine <=> 3-Methyl-2-oxobutanoic acid. L-Valine + 2-Oxoglutarate <=> 3-Methyl-2-oxobutanoic acid + L-Glutamate (R01214, EC 2.6.1.42). Catalysed by branched-chain amino acid aminotransferase: ilvE (VAA049_18).
Step 2: 3-Methyl-2-oxobutanoic acid => 2-Dehydropantoate. 5,10-Methylenetetrahydrofolate + 3-Methyl-2-oxobutanoic acid + H2O <=> Tetrahydrofolate + 2-Dehydropantoate (R01226, EC 2.1.2.11). Catalysed by 3-methyl-2-oxobutanoate hydroxymethyltransferase: panB (VAA049_3100).
Step 3: 2-Dehydropantoate <=> (R)-Pantoate. (R)-Pantoate + NADP+ <=> 2-Dehydropantoate + NADPH + H+ (R02472, EC 1.1.1.169). Catalysed by 2-dehydropantoate 2-reductase: VAA049_575.
Step 4: New starting compound: L-Aspartate => beta-Alanine. L-Aspartate <=> beta-Alanine + CO2 (R00489, EC 4.1.1.11). Catalysed by aspartate 1-decarboxylase: panP (VAA049_2590).
Step 5: (R)-Pantoate + beta-Alanine => Pantothenate. ATP + (R)-Pantoate + beta-Alanine <=> AMP + Diphosphate + Pantothenate (R02473, EC 6.3.2.1). Catalysed by pantoate--beta-alanine ligase: panC (VAA049_3101).

## Further reactions
- Pantetheine 4'-phosphate <=> Dephospho-CoA. Dephospho-CoA + H2O <=> Pantetheine 4'-phosphate + AMP (R03036, EC 3.6.1.9). Catalysed by nucleoside triphosphate diphosphatase: VAA049_445.
- CoA + Apo-[acyl-carrier protein] => Acyl-carrier protein + Adenosine 3',5'-bisphosphate. CoA + Apo-[acyl-carrier protein] <=> Adenosine 3',5'-bisphosphate + Acyl-carrier protein (R01625, EC 2.7.8.7). Catalysed by holo-[acyl-carrier protein] synthase: acpS (VAA049_438); enterobactin synthetase component D / holo-[acyl-carrier protein] synthase: VAA049_2917.
- Acyl-carrier protein => Pantetheine 4'-phosphate + Apo-[acyl-carrier protein]. Acyl-carrier protein + H2O <=> Pantetheine 4'-phosphate + Apo-[acyl-carrier protein] (R01623, EC 3.1.4.14). Catalysed by acyl carrier protein phosphodiesterase: VAA049_2193.
- Pyruvate => (S)-2-Acetolactate. (S)-2-Acetolactate + CO2 <=> 2 Pyruvate (R00226, EC 2.2.1.6). Catalysed by acetolactate synthase I/II/III large subunit: alsS (VAA049_1217), ilvB (VAA049_20), ilvB (VAA049_414); acetolactate synthase I/III small subunit: ilvN (VAA049_415); acetolactate synthase II small subunit: VAA049_19.
- (S)-2-Acetolactate => (R)-2,3-Dihydroxy-3-methylbutanoate. (R)-2,3-Dihydroxy-3-methylbutanoate + NADP+ <=> (S)-2-Acetolactate + NADPH + H+ (R04439, EC 1.1.1.86). Catalysed by ketol-acid reductoisomerase: ilvC (VAA049_3529).
- (R)-2,3-Dihydroxy-3-methylbutanoate => 3-Methyl-2-oxobutanoic acid. (R)-2,3-Dihydroxy-3-methylbutanoate <=> 3-Methyl-2-oxobutanoic acid + H2O (R04441, EC 4.2.1.9). Catalysed by dihydroxy-acid dehydratase: ilvD (VAA049_17).
- Pantetheine => Pantetheine 4'-phosphate. ATP + Pantetheine <=> ADP + Pantetheine 4'-phosphate (R02971, EC 2.7.1.33). Catalysed by type I pantothenate kinase: coaA.
- N-((R)-Pantothenoyl)-L-cysteine => (R)-4'-Phosphopantothenoyl-L-cysteine. ATP + N-((R)-Pantothenoyl)-L-cysteine <=> ADP + (R)-4'-Phosphopantothenoyl-L-cysteine (R04391, EC 2.7.1.33). Catalysed by type I pantothenate kinase: coaA.

## Modules complete in this genome
- Valine/isoleucine biosynthesis, pyruvate => valine / 2-oxobutanoate => isoleucine (M00019)
- Coenzyme A biosynthesis, pantothenate => CoA (M00120)
